Phenylalanine, tyrosine and tryptophan biosynthesis in Acinetobacter baumannii strain 470.2929
Subsystem of iCN718 strain model 470.2929, a genome-scale metabolic model of Acinetobacter baumannii strain 470.2929. It holds 25 reactions and 27 genes.

1. 3-deoxy-D-arabino-heptulosonate 7-phosphate synthetase (DDPA), EC 2.5.1.54
   D-Erythrose 4-phosphate + H2O + Phosphoenolpyruvate => 2-Dehydro-3-deoxy-D-arabino-heptonate 7-phosphate + Phosphate  (cytosol)
   Genes: ABAYE1658 or ABAYE1989

2. 3-dehydroquinate synthase (DHQS), EC 4.2.3.4
   2-Dehydro-3-deoxy-D-arabino-heptonate 7-phosphate => 3-Dehydroquinate + Phosphate  (cytosol)
   Genes: ABAYE0296

3. 3-dehydroquinate dehydratase, irreversible (DHQTi), EC 4.2.1.10
   3-Dehydroquinate <=> 3-Dehydroshikimate + H2O  (cytosol)
   Genes: ABAYE1539 or ABAYE1682

4. Shikimate dehydrogenase (SHK3Dr), EC 1.1.1.25, 1.1.1.282
   3-Dehydroshikimate + H+ + NADPH => NADP+ + Shikimate  (cytosol)
   Genes: ABAYE0377

5. Shikimate kinase (SHKK), EC 2.7.1.71
   ATP C10H12N5O13P3 + Shikimate => ADP C10H12N5O10P2 + H+ + Shikimate 5-phosphate  (cytosol)
   Genes: ABAYE0295

6. 3-phosphoshikimate 1-carboxyvinyltransferase (PSCVT), EC 2.5.1.19
   Phosphoenolpyruvate + Shikimate 5-phosphate => 5-O-(1-Carboxyvinyl)-3-phosphoshikimate + Phosphate  (cytosol)
   Genes: ABAYE1207

7. Chorismate synthase (CHORS), EC 4.2.3.5
   5-O-(1-Carboxyvinyl)-3-phosphoshikimate => Chorismate + Phosphate  (cytosol)
   Genes: ABAYE1953

8. Anthranilate synthase (ANS), EC 4.1.3.27
   Chorismate + L-Glutamine => Anthranilate + L-Glutamate + H+ + Pyruvate  (cytosol)
   Genes: ABAYE1123 or ABAYE3497

9. Anthranilate phosphoribosyltransferase (ANPRT), EC 2.4.2.18
   Anthranilate + 5-Phospho-alpha-D-ribose 1-diphosphate => Diphosphate + N-(5-Phospho-D-ribosyl)anthranilate  (cytosol)
   Genes: ABAYE1119

10. Phosphoribosylanthranilate isomerase (irreversible) (PRAIi), EC 5.3.1.24
   N-(5-Phospho-D-ribosyl)anthranilate => 1-(2-Carboxyphenylamino)-1-deoxy-D-ribulose 5-phosphate  (cytosol)
   Genes: ABAYE0607

11. Indole-3-glycerol-phosphate synthase (IGPS), EC 4.1.1.48
   1-(2-Carboxyphenylamino)-1-deoxy-D-ribulose 5-phosphate + H+ => C'-(3-Indolyl)-glycerol 3-phosphate + CO2 + H2O  (cytosol)
   Genes: ABAYE1118

12. Tryptophan synthase (indoleglycerol phosphate) (TRPS1), EC 4.2.1.20
   C'-(3-Indolyl)-glycerol 3-phosphate + L-Serine => Glyceraldehyde 3-phosphate + H2O + L-Tryptophan  (cytosol)
   Genes: ABAYE0608 or ABAYE0613 or ABAYE1955

13. Tryptophan synthase (indoleglycerol phosphate) (TRPS3), EC 4.1.2.8, 4.2.1.20
   C'-(3-Indolyl)-glycerol 3-phosphate <=> Glyceraldehyde 3-phosphate + Indole  (cytosol)
   Genes: ABAYE0613

14. Tryptophan synthase (indole) (TRPS2), EC 4.2.1.122, 4.2.1.20
   Indole + L-Serine => H2O + L-Tryptophan  (cytosol)
   Genes: ABAYE0608 or ABAYE1955

15. Tyrosine transaminase  irreversible (TYRTAi), EC 2.6.1.1, 2.6.1.5, 2.6.1.57
   3-(4-Hydroxyphenyl)pyruvate + L-Glutamate => 2-Oxoglutarate + L-Tyrosine  (cytosol)
   Genes: ABAYE0951 or ABAYE3130 or ABAYE3795

16. Tyrosyl-tRNA synthetase (TYRTRS), EC 6.1.1.1
   ATP C10H12N5O13P3 + TRNA(Tyr) + L-Tyrosine => AMP C10H12N5O7P + Diphosphate + L-Tyrosyl-tRNA(Tyr)  (cytosol)
   Genes: ABAYE0014

17. Anthranilate synthase 2 (ANS2), EC 4.1.3.27
   Chorismate + Ammonium => Anthranilate + H2O + H+ + Pyruvate  (cytosol)
   Genes: ABAYE1123 or ABAYE3497

18. Chorismate mutase (CHORM), EC 5.4.99.5
   Chorismate <=> Prephenate  (cytosol)
   Genes: ABAYE1206 or ABAYE1477

19. Prephenate dehydratase (PPNDH), EC 4.2.1.51, 4.2.1.91
   H+ + Prephenate => CO2 + H2O + Phenylpyruvate  (cytosol)
   Genes: ABAYE1206

20. Prephenate dehydrogenase (PPND), EC 1.3.1.12
   NAD+ + Prephenate => 3-(4-Hydroxyphenyl)pyruvate + CO2 + NADH  (cytosol)
   Genes: ABAYE1207

21. QSDH
   Pyrroloquinoline-quinone + Shikimate <=> 3-Dehydroshikimate + 2 H+ + Reduced pyrroloquinoline-quinone  (cytosol)
   Genes: ABAYE1685

22. Q3DHS
   3-Dehydroshikimate <=> 3,4-Dihydroxybenzoate  (cytosol)
   Genes: ABAYE1683

23. Quinate dehydrogenase  pyrroloquinoline quinone (QUIDH), EC 1.1.5.8, 1.1.99.25
   Pyrroloquinoline-quinone + Quinate <=> 3-Dehydroquinate + Reduced pyrroloquinoline-quinone  (cytosol)
   Genes: ABAYE1685

24. L-Arogenate hydro-lyase (AROH), EC 4.2.1.51, 4.2.1.91
   L-Arogenate => CO2 + H2O + L-Phenylalanine  (cytosol)
   Genes: ABAYE1206

25. Phenylalanyl-tRNA synthetase (PHETRS), EC 6.1.1.20
   ATP C10H12N5O13P3 + L-Phenylalanine + TRNA(Phe) => AMP C10H12N5O7P + L-Phenylalanyl-tRNA(Phe) + Diphosphate  (cytosol)
   Genes: ABAYE3159 and ABAYE3160

Genes: ABAYE1658, ABAYE1989, ABAYE0296, ABAYE1539, ABAYE1682, ABAYE0377, ABAYE0295, ABAYE1207, ABAYE1953, ABAYE1123, ABAYE3497, ABAYE1119, ABAYE0607, ABAYE1118, ABAYE0608, ABAYE0613, ABAYE1955, ABAYE1206, ABAYE1477, ABAYE3159, ABAYE3160, ABAYE0014, ABAYE1685, ABAYE0951, ABAYE3130, ABAYE3795, ABAYE1683